One subsystem of Path2Models BMID000000141999, a genome-scale metabolic model of Pseudomonas stutzeri (strain A1501): 27 reactions and 28 genes.
The model assigns no subsystems; reactions are grouped by the KEGG pathway of their KEGG reaction, so a group may be only a fragment of its pathway. Arrows are two-way because the pipeline did not curate directions.

- H(+) + 2-methoxy-6-(all-trans-octaprenyl)phenol + S-adenosyl-L-homocysteine <-> S-adenosyl-L-methionine + 3-(all-trans-octaprenyl)benzene-1,2-diol in the intracellular. S-adenosyl-L-methionine:3-(all-trans-octaprenyl)benzene-1,2-diol 2-O-methyltransferase (EC 2.1.1.222, 2.1.1.64), encoded by PST_2323 or MetaCyc_GJER_2319_MONOMER. KEGG R04988.
- 3-(all-trans-octaprenyl)benzene-1,2-diol + H2O + NADP(+) <-> H(+) + 2-octaprenylphenol + dioxygen + NADPH in the intracellular. R04987 (EC 1.14.13.-), encoded by PST_0338 or MetaCyc_GJER_338_MONOMER. KEGG R04987.
- H(+) + 4-hydroxy-3-octaprenylbenzoate <-> CO(2) + 2-octaprenylphenol in the intracellular. 3-octaprenyl-4-hydroxybenzoate carboxy-lyase (EC 4.1.1.-), encoded by PST_0544 or PST_3677 or MetaCyc_GJER_544_MONOMER. KEGG R04986.
- H(+) + 4-Hydroxy-3-polyprenylbenzoate <-> CO(2) + 2-Polyprenylphenol in the intracellular. 4-hydroxy-3-polyprenylbenzoate carboxy-lyase (EC 4.1.1.-), encoded by PST_0544 or PST_3677. KEGG R04985.
- H2O + NADP(+) + 2-Polyprenyl-6-hydroxyphenol <-> H(+) + dioxygen + 2-Polyprenylphenol + NADPH in the intracellular. 2-polyprenylphenol,NADPH:oxygen oxidoreductase (6-hydroxylating), encoded by PST_0338. KEGG R08768.
- CO(2) + homogentisate <-> 3-(4-hydroxyphenyl)pyruvate + dioxygen in the intracellular. 4-Hydroxyphenylpyruvate:oxygen oxidoreductase (hydroxylating,decarboxylating) (EC 1.13.11.27), encoded by PST_0200 or PST_0869 or MetaCyc_GJER_200_MONOMER or MetaCyc_GJER_870_MONOMER. KEGG R02521.
- 2-oxoglutarate + L-tyrosine zwitterion <-> 3-(4-hydroxyphenyl)pyruvate + L-glutamate in the intracellular. L-tyrosine:2-oxoglutarate aminotransferase (EC 2.6.1.1, 2.6.1.5, 2.6.1.57, 2.6.1.9), encoded by PST_1047 or PST_2340 or PST_2998 or PST_3564. KEGG R00734.
- H2O + NADP(+) + 2-Polyprenyl-3-methyl-5-hydroxy-6-methoxy-1,4-benzoquinone <-> H(+) + dioxygen + NADPH + 2-Polyprenyl-3-methyl-6-methoxy-1,4-benzoquinone in the intracellular. R08775 (EC 1.14.13.-), encoded by PST_0750. KEGG R08775.
- S-adenosyl-L-homocysteine + 2-Polyprenyl-3-methyl-6-methoxy-1,4-benzoquinone <-> S-adenosyl-L-methionine + 2-Polyprenyl-6-methoxy-1,4-benzoquinone in the intracellular. R08774 (EC 2.1.1.201), encoded by PST_0340. KEGG R08774.
- H2O + 2-Polyprenyl-6-methoxy-1,4-benzoquinone <-> dioxygen + 2-Polyprenyl-6-methoxyphenol in the intracellular. R08773 (EC 1.14.13.-), encoded by PST_4069. KEGG R08773.
- H(+) + S-adenosyl-L-homocysteine + 2-Polyprenyl-6-methoxyphenol <-> S-adenosyl-L-methionine + 2-Polyprenyl-6-hydroxyphenol in the intracellular. S-adenosyl-L-methionine:3-polyprenylcatechol 1-O-methyltransferase (EC 2.1.1.222), encoded by PST_2323. KEGG R08769.
- S-adenosyl-L-homocysteine + Ubiquinone <-> S-adenosyl-L-methionine + 2-Polyprenyl-3-methyl-5-hydroxy-6-methoxy-1,4-benzoquinone in the intracellular. R08781 (EC 2.1.1.114, 2.1.1.64), encoded by PST_2323. KEGG R08781.
- H(+) + S-adenosyl-L-homocysteine + Ubiquinone-8 <-> S-adenosyl-L-methionine + 5-hydroxy-6-methoxy-3-methyl-2-octaprenyl-1,4-benzoquinone in the intracellular. R05614 (EC 2.1.1.64), encoded by PST_2323. KEGG R05614.
- H(+) + Phylloquinone + S-adenosyl-L-homocysteine <-> S-adenosyl-L-methionine + demethylphylloquinone in the intracellular. R06859 (EC 2.1.1.163), encoded by PST_0340. KEGG R06859.
- 1,4-dihydroxy-2-naphthoate + Phytyl diphosphate <-> diphosphate(3-) + CO(2) + demethylphylloquinone in the intracellular. R06858 (EC 2.5.1.-), encoded by PST_3069. KEGG R06858.
- 1,4-dihydroxy-2-naphthoate + all-trans-Octaprenyl diphosphate <-> diphosphate(3-) + CO(2) + 2-Demethylmenaquinone in the intracellular. all-trans-polyprenyl diphosphate:1,4-dihydroxy-2-naphthoate polyprenyltransferase (EC 2.5.1.74), encoded by PST_3069. KEGG R05617.
- H(+) + S-adenosyl-L-homocysteine + Menaquinone <-> S-adenosyl-L-methionine + 2-Demethylmenaquinone in the intracellular. S-adenosyl-L-methione:demethylmenaquinone methyltransferase (EC 2.1.1.163), encoded by PST_0340. KEGG R04993.
- H(+) + S-adenosyl-L-homocysteine + 2-Octaprenyl-3-methyl-6-methoxy-1,4-benzoquinone <-> S-adenosyl-L-methionine + 6-methoxy-2-octaprenyl-1,4-benzoquinone in the intracellular. methyltransferase (EC 2.1.1.163, 2.1.1.201), encoded by PST_0340. KEGG R04990.
- 2-methoxy-6-(all-trans-octaprenyl)phenol + dioxygen + NADPH <-> 6-methoxy-2-octaprenyl-1,4-benzoquinone + H2O + NADP(+) in the intracellular. R04989 (EC 1.14.13.-), encoded by PST_4069. KEGG R04989.
- H(+) + H2O + NADP(+) + 2-Hexaprenyl-3-methyl-5-hydroxy-6-methoxy-1,4-benzoquinone <-> H(+) + dioxygen + NADPH + 2-Hexaprenyl-3-methyl-6-methoxy-1,4-benzoquinone in the intracellular. R04984 (EC 1.14.13.-), encoded by PST_0750. KEGG R04984.
- H(+) + diphosphate(3-) + 4-Hydroxy-3-polyprenylbenzoate <-> 4-hydroxybenzoate + all-trans-Polyprenyl diphosphate in the intracellular. Polyisopentenylpyrolinate:4-hydroxybenzoate nonaprenyltransferase (EC 2.5.1.-, 2.5.1.39), encoded by PST_0428. KEGG R05000.
- 4-hydroxybenzoate + pyruvate <-> chorismate(2-) in the intracellular. chorismate pyruvate-lyase (4-hydroxybenzoate-forming) (EC 4.1.3.40), encoded by PST_0429 or MetaCyc_GJER_429_MONOMER. KEGG R01302.
- chorismate(2-) <-> isochorismate(2-) in the intracellular. chorismate hydroxymutase (EC 5.4.4.2, 5.4.99.6), encoded by MetaCyc_GJER_744_MONOMER. KEGG R01717.
- H2O + 4-hydroxybenzoyl-CoA(4-) <-> H(+) + CoA + 4-hydroxybenzoate in the intracellular. 4-Hydroxybenzoyl-CoA hydrolase (EC 3.1.2.23), encoded by PST_2807 or MetaCyc_GJER_1896_MONOMER or MetaCyc_GJER_2986_MONOMER. KEGG R01301.
- 4-hydroxybenzoate + all-trans-Octaprenyl diphosphate <-> diphosphate(3-) + 4-hydroxy-3-octaprenylbenzoate in the intracellular. all-trans-octaprenyl-diphosphate:4-hydroxybenzoate 3-octaprenyltransferase (EC 2.5.1.-, 2.5.1.39), encoded by PST_0428 or MetaCyc_GJER_428_MONOMER. KEGG R05615.
- H(+) + NADH(2-) + Menaquinone <-> NAD(+) + Menaquinol in the intracellular. NADH:menaquinone oxidoreductase (EC 1.6.5.2), encoded by PST_1625. KEGG R02964.
- H(+) + NADH(2-) + Phylloquinone <-> phyllohydroquinone + NAD(+) in the intracellular. NADH:phylloquinone oxidoreductase (EC 1.6.5.2), encoded by PST_1625. KEGG R03816.

Subsystem: Ubiquinone and other terpenoid-quinone biosynthesis